Citric acid cycle in Salmonella enterica subsp enterica serovar Enteritidis str 2010 1237
Subsystem of AGORA2 Salmonella enterica subsp enterica serovar Enteritidis str 2010 1237, a genome-scale metabolic model of Salmonella enterica subsp enterica serovar Enteritidis str 2010 1237, version 2.01. It holds 22 reactions and 34 genes.

1. aconitase (half-reaction A, Citrate hydro-lyase) (ACONTa), EC 4.2.1.3
   Citrate <=> cis-Aconitate + H2O  (cytosol)
   Genes: YOU_RS0115050 or (YOU_RS0102600 and YOU_RS0102600)

2. aconitase (half-reaction B, Isocitrate hydro-lyase) (ACONTb), EC 4.2.1.3
   cis-Aconitate + H2O <=> Isocitrate  (cytosol)
   Genes: YOU_RS0115050 or (YOU_RS0102600 and YOU_RS0102600)

3. isocitrate dehydrogenase NAD irreversible (ICDHxi)
   Isocitrate + NAD+ => 2-Oxoglutarate + CO2 + NADH  (cytosol)

4. 2-oxoglutarate dehydrogenase (r0163c), EC 1.2.4.2
   2-Oxoglutarate + H+ + Thiamine diphosphate => 3-Carboxy-1-hydroxypropyl-ThPP + CO2  (cytosol)
   Genes: 1179780.3.17_12.peg or 1179780.3.18_11.peg or 1179780.3.3020_13.peg

5. 3-Carboxy-1-hydroxypropyl-ThPP:lipoamide (3CARLPDH), EC 1.2.4.2
   3-Carboxy-1-hydroxypropyl-ThPP + lipoamide <=> S-Succinyldihydrolipoamide + Thiamine diphosphate  (cytosol)
   Genes: 1179780.3.17_12.peg or 1179780.3.18_11.peg or 1179780.3.3020_13.peg

6. Isocitrate Dehydrogenase (NADP) (ICDHy), EC 1.1.1.42
   Isocitrate + NADP+ => 2-Oxoglutarate + CO2 + NADPH  (cytosol)
   Genes: 1179780.3.3678_7.peg

7. Isocitrate lyase (ICL), EC 4.1.3.1
   Isocitrate => glyoxylate + Succinate  (cytosol)
   Genes: 1179780.3.1352_41.peg

8. succinate dehydrogenase (SUCD1i)
   FAD + Succinate => FADH2 + Fumarate  (cytosol)

9. fumarate reductase (FRD2), EC 1.3.99.1
   Fumarate + Menaquinol 8 => Menaquinone 8 + Succinate  (cytosol)
   Genes: 1179780.3.1207_24.peg or 1179780.3.1208_26.peg

10. succinate dehydrogenase (irreversible) (menaquinone8) (SUCDimq)
   Menaquinone 8 + Succinate => Fumarate + Menaquinol 8  (cytosol)
   Genes: 1179780.3.21_33.peg or 1179780.3.22_29.peg

11. fumarate reductase (FRD3), EC 1.3.99.1
   2-Demethylmenaquinol 8 + Fumarate => 2-Demethylmenaquinone 8 + Succinate  (cytosol)
   Genes: 1179780.3.1207_24.peg or 1179780.3.1208_26.peg

12. succinate dehydrogenase (irreversible) (SUCDi), EC 1.3.5.2
   Ubiquinone-8 + Succinate => Fumarate + Ubiquinol-8  (cytosol)
   Genes: 1179780.3.21_33.peg or 1179780.3.22_29.peg

13. fumarate reductase (FRD7), EC 1.3.99.1
   Fumarate + Ubiquinol-8 => Ubiquinone-8 + Succinate  (cytosol)

14. succinyl-CoA synthetase (ADP-forming) (SUCOAS), EC 6.2.1.5
   ATP + CoA + Succinate <=> ADP + phosphate + Succinyl-CoA  (cytosol)
   Genes: 1179780.3.15_20.peg or 1179780.3.16_21.peg

15. succinyl-CoA:enzyme N6-(dihydrolipoyl)lysine S-succinyltransferase, irreversible (r0556ci)
   dihydrolipoamide + Succinyl-CoA => S-Succinyldihydrolipoamide + CoA  (cytosol)
   Genes: 1179780.3.17_12.peg or 1179780.3.18_11.peg or 1179780.3.3020_13.peg

16. Fumarase (FUM), EC 4.2.1.2
   Fumarate + H2O <=> L-malate  (cytosol)
   Genes: 1179780.3.1222_36.peg or 1179780.3.1247_35.peg or 1179780.3.799_36.peg or 1179780.3.800_34.peg

17. Malate Dehydrogenase (MDH), EC 1.1.1.299, 1.1.1.37
   L-malate + NAD+ <=> H+ + NADH + Oxaloacetate  (cytosol)
   Genes: 1179780.3.1639_38.peg or 1179780.3.3253_38.peg

18. Oxaloacetate synthase, reversible (OAASr), EC 2.3.3.1, 2.3.3.3, 4.1.3.7
   Citrate + CoA + H+ <=> Acetyl-CoA + H2O + Oxaloacetate  (cytosol)
   Genes: 1179780.3.23.peg

19. phosphoenolpyruvate carboxykinase (PPCK), EC 4.1.1.49
   ATP + Oxaloacetate => ADP + CO2 + Phosphoenolpyruvate  (cytosol)
   Genes: YOU_RS0109215

20. malic enzyme (NAD) (ME1), EC 1.1.1.38
   L-malate + NAD+ => CO2 + NADH + Pyruvate  (cytosol)
   Genes: YOU_RS0103510

21. Citrate Lyase (CITL), EC 4.1.3.6
   Citrate => Acetate + Oxaloacetate  (cytosol)
   Genes: (YOU_RS0100605 or YOU_RS0114535) or (YOU_RS0114540 or YOU_RS0100610) or (YOU_RS0100600 or YOU_RS0114530)

22. succinate dehyrdogenase (SUCD4), EC 1.3.99.1
   FADH2 + Ubiquinone-8 <=> FAD + Ubiquinol-8  (cytosol)
   Genes: ((YOU_RS0106070 or YOU_RS0100100) and (YOU_RS0106075 or YOU_RS0100095)) or YOU_RS0100110 or YOU_RS0100105